One subsystem of ec042 (PaulineGHG/aucomana), a genome-scale metabolic model of an organism or community that the file does not name: 3 reactions and 8 genes.

1. D-deoxyribose 1,5-phosphomutase
   2-deoxy-α-D-ribose 1-phosphate <-> 2-deoxy-D-ribose 5-phosphate  (cytosol)
   Genes: (EC042_3641) or (EC042_4880)

2. deoxyribose-phosphate aldolase
   2-deoxy-D-ribose 5-phosphate <-> acetaldehyde + D-glyceraldehyde 3-phosphate  (cytosol)
   Genes: (EC042_4255) or (EC042_4878) or (EC042_4879)

3. aldehyde-alcohol dehydrogenase [includes: alcohol dehydrogenase; acetaldehyde dehydrogenase [acetylating]]
   acetaldehyde + CoA + NAD+ <-> acetyl-CoA + NADH + H+  (cytosol)
   Genes: (EC042_1294) or (EC042_2654) or (EC042_0388)

Genes: EC042_1294, EC042_2654, EC042_0388, EC042_3641, EC042_4880, EC042_4255, EC042_4878, EC042_4879

Subsystem: 2'-deoxy-alpha-D-ribose 1-phosphate degradation